One subsystem of KBase model GCF_000215745.1, a genome-scale metabolic model of Klebsiella aerogenes KCTC 2190: 7 reactions and 7 genes.
The model file names no subsystems; reactions are grouped by the subsystem or pathway that their identifiers have in BiGG, VMH, KEGG or MetaCyc, so a group may be only a fragment of its pathway.

- NAD + 2-methyl-3-hydroxy-butyryl-CoA <-> NADH + H+ + 2-Methylacetoacetyl-CoA in the cytosol. (2S,3S)-3-hydroxy-2-methylbutanoyl-CoA:NAD+ oxidoreductase (EC 1.1.1.178, 1.1.1.35), encoded by EAE_08050 and EAE_17520 and EAE_24665.
- Acetyl-CoA + Propionyl-CoA <-> CoA + 2-Methylacetoacetyl-CoA in the cytosol. acetyl-CoA:propanoyl-CoA 2-C-acetyltransferase (EC 2.3.1.16, 2.3.1.9), encoded by EAE_17525 and EAE_24670 and EAE_08045.
- 2-Oxoglutarate + L-Isoleucine <-> L-Glutamate + 3MOP in the cytosol. L-Isoleucine:2-oxoglutarate aminotransferase (EC 2.6.1.42), encoded by EAE_07720.
- 2-Oxoglutarate + L-Valine <-> L-Glutamate + 3-Methyl-2-oxobutanoate in the cytosol. L-Valine:2-oxoglutarate aminotransferase (EC 2.6.1.42, 2.6.1.6), encoded by EAE_07720.
- 2-Oxoglutarate + L-Leucine <-> L-Glutamate + 4MOP in the cytosol. L-Leucine:2-oxoglutarate aminotransferase (EC 2.6.1.42, 2.6.1.6, 2.6.1.67), encoded by EAE_07720.
- H2O + Methacrylyl-CoA <-> (S)-3-Hydroxyisobutyryl-CoA in the cytosol. (S)-3-Hydroxyisobutyryl-CoA hydro-lyase (EC 4.2.1.17), encoded by EAE_08050 and EAE_24665.
- 2-methyl-3-hydroxy-butyryl-CoA <-> H2O + Tiglyl-CoA in the cytosol. (2S,3S)-3-Hydroxy-2-methylbutanoyl-CoA hydro-liase (EC 4.2.1.17), encoded by EAE_08050 and EAE_24665.

Subsystem: Valine, leucine and isoleucine degradation